Metabolic pathways - Sphaerodactylus townsendi (Townsend's least gecko) (part 12 of 14)
KEGG pathway stow01100
Organism: Sphaerodactylus townsendi (Townsend's least gecko) (Eukaryotes > Animals > Reptiles > Squamata)
Derived from the reference map by orthology, which does not show that the pathway is active here.

## Further reactions
* Glutathione <=> R-S-Glutathione. RX + Glutathione <=> Halide + R-S-Glutathione (R03522, EC 2.5.1.18). Catalysed by glutathione S-transferase: MGST3 (125432402), 125432946, 125433008, 125433026, 125433029, 125433041, 125433076, 125433090, 125433926, MGST1 (125435902), GSTO1 (125438207), MGST2 (125439572), 125442807, 125442835, 125442909; glutathione S-transferase kappa 1: 125425160, GSTK1 (125425191); glutathione S-transferase P: GSTP1 (125425851); glutathione transferase: LANCL1 (125426718).
* R-S-Glutathione <=> R-S-Cysteinylglycine. R-S-Glutathione + H2O <=> R-S-Cysteinylglycine + L-Glutamate (R03916, EC 2.3.2.2). Catalysed by gamma-glutamyltranspeptidase / glutathione hydrolase: GGT7, 125437484; gamma-glutamyltranspeptidase / glutathione hydrolase / leukotriene-C4 hydrolase: GGT1, GGT5.
* R-S-Cysteinylglycine <=> S-Substituted L-cysteine. R-S-Cysteinylglycine + H2O <=> S-Substituted L-cysteine + Glycine (R04951, EC 3.4.11.2). Catalysed by aminopeptidase N: ANPEP.
* S-Substituted L-cysteine <=> S-Substituted N-acetyl-L-cysteine. Acetyl-CoA + S-Substituted L-cysteine <=> CoA + S-Substituted N-acetyl-L-cysteine (R04950, EC 2.3.1.80). Catalysed by N-acetyltransferase 8: 125440179, 125440180, 125440181.
* Glutathione disulfide <=> Glutathione. 2 Glutathione + NADP+ <=> Glutathione disulfide + NADPH + H+ (R00115, EC 1.8.1.7). Catalysed by glutathione reductase (NADPH): GSR (125437292).
* Glutathione <=> 5-Oxoproline + Cys-Gly. Glutathione <=> Cys-Gly + 5-Oxoproline (R11861, EC 4.3.2.7). Catalysed by glutathione-specific gamma-glutamylcyclotransferase: CHAC1 (125425796), CHAC2 (125445619).
* Glutathione disulfide <=> Glutathione. Hydrogen peroxide + 2 Glutathione <=> Glutathione disulfide + 2 H2O (R00274, EC 1.11.1.9). Catalysed by glutathione peroxidase: GPX2 (125427559), GPX3 (125428142), GPX1 (125430029), GPX7 (125432876), GPX8 (125436660).
* Glutathione disulfide <=> Glutathione. Insulin + 2 Glutathione <=> Reduced insulin + Glutathione disulfide (R02824, EC 1.8.4.2). Catalysed by protein-disulfide reductase (glutathione): TXNDC12 (125432340).
* Glutathione disulfide <=> Glutathione. Lipid hydroperoxide + 2 Glutathione <=> Lipid + Glutathione disulfide + 2 H2O (R03167, EC 1.11.1.12). Catalysed by phospholipid-hydroperoxide glutathione peroxidase: GPX4 (125433909).
* Glutathione disulfide <=> Glutathione. Protein dithiol + Glutathione disulfide <=> Protein disulfide + 2 Glutathione (R03915, EC 1.8.4.2). Catalysed by protein-disulfide reductase (glutathione): TXNDC12.
* Glutathione disulfide <=> Glutathione. 2 Glutathione + ROOH <=> Glutathione disulfide + H2O + ROH (R12578, EC 1.11.1.27). Catalysed by peroxiredoxin 6: PRDX6.
* Lc4Cer <=> 3'-isoLM1. CMP-N-acetylneuraminate + Lc4Cer <=> CMP + 3'-isoLM1 (R06153, EC 2.4.3.6). Catalysed by N-acetyllactosaminide alpha-2,3-sialyltransferase (sialyltransferase 6): ST3GAL3 (125433848); beta-galactoside alpha-2,3-sialyltransferase (sialyltransferase 4C): ST3GAL4 (125441444).
* Lc4Cer <=> IV2Fuc-Lc4Cer. GDP-L-fucose + Lc4Cer <=> GDP + IV2Fuc-Lc4Cer (R06156, EC 2.4.1.69). Catalysed by galactoside 2-L-fucosyltransferase 1/2: 125444294, 125444295.
* IV2Fuc-Lc4Cer <=> Type IB glycolipid. UDP-D-galactose + IV2Fuc-Lc4Cer <=> UDP + Type IB glycolipid (R06168, EC 2.4.1.37). Catalysed by histo-blood group ABO system transferase: ABO (125441582).
* Lc4Cer <=> (Gal)3 (Glc)1 (GlcNAc)1 (Cer)1. UDP-D-galactose + Lc4Cer <=> UDP + G00038 (R06169, EC 2.4.1.87). Catalysed by N-acetyllactosaminide 3-alpha-galactosyltransferase: 125441522.
* (Gal)3 (Glc)1 (GlcNAc)1 (Cer)1 <=> Type IB glycolipid. GDP-L-fucose + G00038 <=> GDP + Type IB glycolipid (R06170, EC 2.4.1.69). Catalysed by galactoside 2-L-fucosyltransferase 1/2: 125444294, 125444295.
* Paragloboside <=> nLc5Cer. UDP-N-acetyl-D-glucosamine + Paragloboside <=> UDP + nLc5Cer (R05975, EC 2.4.1.149). Catalysed by N-acetyllactosaminide beta-1,3-N-acetylglucosaminyltransferase: B3GNT2 (125425314); beta-1,3-N-acetylglucosaminyltransferase 3: B3GNT3 (125432362); beta-1,3-N-acetylglucosaminyltransferase 4: B3GNT4 (125442503).
* nLc5Cer <=> nLc6Cer. UDP-D-galactose + nLc5Cer <=> UDP + nLc6Cer (R06033, EC 2.4.1.-). Catalysed by beta-1,4-galactosyltransferase 1: B4GALT1; beta-1,4-galactosyltransferase 3: 125430631, 125435689, B4GALT3; beta-1,4-galactosyltransferase 4: B4GALT4.
* nLc6Cer <=> (Gal)3 (Glc)1 (GlcNAc)3 (Cer)1. UDP-N-acetyl-D-glucosamine + nLc6Cer <=> UDP + G00077 (R06189, EC 2.4.1.150). Catalysed by N-acetyllactosaminide beta-1,6-N-acetylglucosaminyltransferase: GCNT2 (125439305).
* Paragloboside <=> IV3Gala-nLc4-Cer. UDP-D-galactose + Paragloboside <=> UDP + IV3Gala-nLc4-Cer (R05978, EC 2.4.1.87). Catalysed by N-acetyllactosaminide 3-alpha-galactosyltransferase: 125441522.
* IV3Gala-nLc4-Cer <=> Type II B antigen. GDP-L-fucose + IV3Gala-nLc4-Cer <=> GDP + Type II B antigen (R06027, EC 2.4.1.-). Catalysed by galactoside 2-L-fucosyltransferase 1/2: 125444294, 125444295.
* Paragloboside <=> IV2Fuc-nLc4Cer. GDP-L-fucose + Paragloboside <=> GDP + IV2Fuc-nLc4Cer (R06024, EC 2.4.1.69). Catalysed by galactoside 2-L-fucosyltransferase 1/2: 125444294, 125444295.
* IV2Fuc-nLc4Cer <=> Type II B antigen. UDP-D-galactose + IV2Fuc-nLc4Cer <=> UDP + Type II B antigen (R06029, EC 2.4.1.37). Catalysed by histo-blood group ABO system transferase: ABO.
* IV2Fuc-nLc4Cer <=> III3,IV2Fuc-nLc4Cer. GDP-L-fucose + IV2Fuc-nLc4Cer <=> GDP + III3,IV2Fuc-nLc4Cer (R06095, EC 2.4.1.152, 2.4.1.-). Catalysed by 4-galactosyl-N-acetylglucosaminide 3-alpha-L-fucosyltransferase: FUT9 (125431393); galactoside alpha-1,3-fucosyltransferase 4: FUT4 (125431028).
* Paragloboside <=> III3Fuc-nLc4Cer. GDP-L-fucose + Paragloboside <=> GDP + III3Fuc-nLc4Cer (R06025, EC 2.4.1.152, 2.4.1.-). Catalysed by 4-galactosyl-N-acetylglucosaminide 3-alpha-L-fucosyltransferase: FUT9; galactoside alpha-1,3-fucosyltransferase 4: FUT4.
* Paragloboside <=> IV4Gala-nLc4-Cer. UDP-D-galactose + Paragloboside <=> UDP + IV4Gala-nLc4-Cer (R11375, EC 2.4.1.228). Catalysed by lactosylceramide 4-alpha-galactosyltransferase: A4GALT.
* Paragloboside <=> PX2. UDP-N-acetyl-D-galactosamine + Paragloboside <=> UDP + PX2 (R11378, EC 2.4.1.79). Catalysed by galactosylgalactosylglucosylceramide beta-D-acetylgalactosaminyltransferase: B3GALNT1.
* L-Fucose <=> L-Fucono-1,5-lactone. L-Fucose + NAD+ <=> L-Fucono-1,5-lactone + NADH + H+ (R08926, EC 1.1.1.122). Catalysed by D-threo-aldose 1-dehydrogenase: 125445304.
* Dolichyl diphosphate <=> Dolichyl phosphate. Dolichyl diphosphate + H2O <=> Dolichyl phosphate + Orthophosphate (R01004, EC 3.6.1.43). Catalysed by dolichyldiphosphatase: DOLPP1 (125441823).
* Pyridoxal <=> Pyridoxal phosphate. Pyridoxal phosphate + H2O <=> Pyridoxal + Orthophosphate (R00173, EC 3.1.3.74). Catalysed by pyridoxal phosphate phosphatase PHOSPHO2: PHOSPHO2.
* P1,P3-Bis(5'-adenosyl) triphosphate <=> ADP. P1,P3-Bis(5'-adenosyl) triphosphate + H2O <=> ADP + AMP (R00187, EC 3.6.1.29). Catalysed by bis(5'-adenosyl)-triphosphatase: FHIT (125429210); ectonucleotide pyrophosphatase/phosphodiesterase family member 4: ENPP4 (125436152).
* 4-Hydroxy-2-oxoglutarate <=> Glyoxylate. 4-Hydroxy-2-oxoglutarate <=> Pyruvate + Glyoxylate (R00470, EC 4.1.3.16). Catalysed by 4-hydroxy-2-oxoglutarate aldolase: HOGA1.
* L-Asparagine <=> L-Aspartate. L-Asparagine + H2O <=> L-Aspartate + Ammonia (R00485, EC 3.5.1.1). Catalysed by L-asparaginase / beta-aspartyl-peptidase: ASRGL1 (125432528).
* L-Asparagine <=> L-Aspartate. ATP + L-Aspartate + L-Glutamine + H2O <=> AMP + Diphosphate + L-Asparagine + L-Glutamate (R00578, EC 6.3.5.4). Catalysed by asparagine synthase (glutamine-hydrolysing): ASNS (125441234).
* ITP <=> IDP. ITP + H2O <=> IDP + Orthophosphate (R00719, EC 3.6.1.5). Catalysed by apyrase: ENTPD1, ENTPD3, ENTPD8.
* IDP <=> IMP. IDP + H2O <=> IMP + Orthophosphate (R00961, EC 3.6.1.5, 3.6.1.6, 3.6.1.64). Catalysed by apyrase: ENTPD1, ENTPD3, ENTPD8; ectonucleoside triphosphate diphosphohydrolase 5/6: ENTPD5, ENTPD6; soluble calcium-activated nucleotidase 1: CANT1; ectonucleoside triphosphate diphosphohydrolase 4: ENTPD4; U8 snoRNA-decapping enzyme: 125427638.
* ITP <=> IMP. ITP + H2O <=> IMP + Diphosphate (R00720, EC 3.6.1.66). Catalysed by XTP/dITP diphosphohydrolase: ITPA.
* ITP <=> IDP. ATP + IDP <=> ADP + ITP (R00722, EC 2.7.4.6). Catalysed by nucleoside-diphosphate kinase: 125428461, 125428462, NME4, NME7, 125432196, NME6; adenylate/nucleoside-diphosphate kinase: AK9.
* Ethanol <=> Acetaldehyde. Ethanol + NADP+ <=> Acetaldehyde + NADPH + H+ (R00746, EC 1.1.1.2). Catalysed by alcohol dehydrogenase (NADP+): AKR1A1.
* Ethanol <=> Acetaldehyde. Ethanol + NAD+ <=> Acetaldehyde + NADH + H+ (R00754, EC 1.1.1.1). Catalysed by S-(hydroxymethyl)glutathione dehydrogenase / alcohol dehydrogenase: 125440355; alcohol dehydrogenase 1/7: 125439868, 125439870, 125439871, 125439881, 125440306.
* D-Sorbitol <=> D-Fructose. D-Sorbitol + NAD+ <=> D-Fructose + NADH + H+ (R00875, EC 1.1.1.14). Catalysed by L-iditol 2-dehydrogenase: SORD.
* beta-Alanyl-L-arginine <=> beta-Alanine. ATP + L-Arginine + beta-Alanine <=> ADP + Orthophosphate + beta-Alanyl-L-arginine (R00912, EC 6.3.2.11). Catalysed by carnosine synthase: CARNS1.
* P1,P4-Bis(5'-uridyl) tetraphosphate <=> UTP. P1,P4-Bis(5'-uridyl) tetraphosphate + H2O <=> UTP + UMP (R00969, EC 3.6.1.17). Catalysed by bis(5'-nucleosidyl)-tetraphosphatase: NUDT2.
* Dolichyl phosphate D-mannose <=> GDP-mannose + Dolichyl phosphate. GDP-mannose + Dolichyl phosphate <=> GDP + Dolichyl phosphate D-mannose (R01009, EC 2.4.1.83). Catalysed by dolichol-phosphate mannosyltransferase: DPM1 (125432639); dolichol phosphate-mannose biosynthesis regulatory protein: DPM2; dolichol-phosphate mannosyltransferase subunit 3: DPM3 (125425256).
* D-Ribose <=> D-Ribose 5-phosphate. ATP + D-Ribose <=> ADP + D-Ribose 5-phosphate (R01051, EC 2.7.1.15). Catalysed by ribokinase: RBKS (125442598).
* ADP-ribose <=> D-Ribose 5-phosphate. ADP-ribose + H2O <=> AMP + D-Ribose 5-phosphate (R01054, EC 3.6.1.13, 3.6.1.53). Catalysed by manganese-dependent ADP-ribose/CDP-alcohol diphosphatase: ADPRM (125428388); ADP-ribose diphosphatase / 8-oxo-dGDP phosphatase / ADP-D-ribose pyrophosphorylase: NUDT5 (125435403); ADP-ribose diphosphatase: NUDT9 (125440002).
* Histamine <=> L-Histidine. L-Histidine <=> Histamine + CO2 (R01167, EC 4.1.1.22). Catalysed by histidine decarboxylase: HDC (125424530).
* P1,P4-Bis(5'-guanosyl) tetraphosphate <=> GTP. P1,P4-Bis(5'-guanosyl) tetraphosphate + H2O <=> GTP + GMP (R01232, EC 3.6.1.17). Catalysed by bis(5'-nucleosidyl)-tetraphosphatase: NUDT2.
* 2-Oxosuccinamate <=> Oxaloacetate. 2-Oxosuccinamate + H2O <=> Oxaloacetate + Ammonia (R00348, EC 3.5.1.3). Catalysed by omega-amidase: NIT2.
* Acyl-[acyl-carrier protein] <=> trans-2,3-Dehydroacyl-[acyl-carrier protein]. Acyl-[acyl-carrier protein] + NADP+ <=> trans-2,3-Dehydroacyl-[acyl-carrier protein] + NADPH + H+ (R01404, EC 1.3.1.-). Catalysed by fatty acid synthase, animal type: FASN; mitochondrial enoyl-[acyl-carrier protein] reductase / trans-2-enoyl-CoA reductase: MECR.
* D-Xylose <=> Xylitol. Xylitol + NADP+ <=> D-Xylose + NADPH + H+ (R01431, EC 1.1.1.21). Catalysed by aldehyde reductase: 125434742, 125435128, 125435911.
* Cob(I)alamin <=> Cobamide coenzyme. ATP + Cob(I)alamin <=> Triphosphate + Cobamide coenzyme (R01492, EC 2.5.1.17). Catalysed by cob(I)alamin adenosyltransferase: MMAB.
* Deoxycytidine <=> dCMP. dCMP + H2O <=> Deoxycytidine + Orthophosphate (R01664, EC 3.1.3.5, 3.1.3.89). Catalysed by 5'-nucleotidase: 125427504, NT5C, NT5M, NT5C1B, NT5C1A, NT5C2, 125441689; 5'-deoxynucleotidase: HDDC2; 5'-nucleotidase: NT5E.
* Deoxycytidine <=> dCMP. ATP + Deoxycytidine <=> ADP + dCMP (R01666, EC 2.7.1.74). Catalysed by deoxycitidine/deoxyadenosine/deoxyguanosine kinase: DCK, 125430261.
* Butanoic acid <=> Butanoyl-CoA. ATP + Butanoic acid + CoA <=> AMP + Diphosphate + Butanoyl-CoA (R01176, EC 6.2.1.2). Catalysed by medium-chain acyl-CoA synthetase: 125431426, 125431619, 125431680, 125431690, 125432117.
* Pyridoxal <=> 4-Pyridoxate. Pyridoxal + Oxygen + H2O <=> 4-Pyridoxate + Hydrogen peroxide (R01709, EC 1.2.3.1). Catalysed by aldehyde oxidase: 125426207, 125427118, 125427247.
* Pyridoxal <=> Pyridoxamine. Pyridoxamine + H2O + Oxygen <=> Pyridoxal + Ammonia + Hydrogen peroxide (R01710, EC 1.4.3.5). Catalysed by pyridoxamine 5'-phosphate oxidase: PNPO.
* Pyridoxal <=> Pyridoxine. Pyridoxine + Oxygen <=> Pyridoxal + Hydrogen peroxide (R01711, EC 1.4.3.5). Catalysed by pyridoxamine 5'-phosphate oxidase: PNPO.
* (R)-S-Lactoylglutathione <=> (R)-Lactate. (R)-S-Lactoylglutathione + H2O <=> Glutathione + (R)-Lactate (R01736, EC 3.1.2.6). Catalysed by hydroxyacylglutathione hydrolase: HAGH (125431650).
* D-Sorbitol <=> alpha-D-Glucose. D-Sorbitol + NADP+ <=> alpha-D-Glucose + NADPH + H+ (R01787, EC 1.1.1.21). Catalysed by aldehyde reductase: 125434742, 125435128, 125435911.
* Sedoheptulose <=> Sedoheptulose 7-phosphate. ATP + Sedoheptulose <=> ADP + Sedoheptulose 7-phosphate (R01844, EC 2.7.1.14). Catalysed by sedoheptulokinase: SHPK (125446090).
* D-Glucosamine <=> D-Glucosamine 6-phosphate. ATP + D-Glucosamine <=> ADP + D-Glucosamine 6-phosphate (R01961, EC 2.7.1.1). Catalysed by hexokinase: HK3, 125437545, 125441829.
* Histamine <=> Imidazole-4-acetaldehyde. Histamine + Oxygen + H2O <=> Imidazole-4-acetaldehyde + Ammonia + Hydrogen peroxide (R02150, EC 1.4.3.22). Catalysed by diamine oxidase: AOC1.
* Imidazole-4-acetaldehyde <=> Imidazole-4-acetate. Imidazole-4-acetaldehyde + NAD+ + H2O <=> Imidazole-4-acetate + NADH + H+ (R04065, EC 1.2.1.3). Catalysed by aldehyde dehydrogenase (NAD+): ALDH2, ALDH16A1, ALDH3A2; aldehyde dehydrogenase family 9 member A1: ALDH9A1; aldehyde dehydrogenase family 7 member A1: ALDH7A1.
* Histamine <=> N-Methylhistamine. S-Adenosyl-L-methionine + Histamine <=> S-Adenosyl-L-homocysteine + N-Methylhistamine (R02155, EC 2.1.1.8). Catalysed by histamine N-methyltransferase: 125427339.
* N-Methylhistamine <=> Methylimidazole acetaldehyde. N-Methylhistamine + H2O + Oxygen <=> Methylimidazole acetaldehyde + Ammonia + Hydrogen peroxide (R04674, EC 1.4.3.22, 1.4.3.4). Catalysed by monoamine oxidase: 125430858, 125431848; diamine oxidase: AOC1.
* Methylimidazole acetaldehyde <=> Methylimidazoleacetic acid. Methylimidazole acetaldehyde + NAD+ + H2O <=> Methylimidazoleacetic acid + NADH + H+ (R04996, EC 1.2.1.5). Catalysed by aldehyde dehydrogenase (NAD(P)+): 125426715, 125426805, ALDH3B1.
* 5alpha-Pregnane-3,20-dione <=> Progesterone. 5alpha-Pregnane-3,20-dione + NADP+ <=> Progesterone + NADPH + H+ (R02208, EC 1.3.1.22). Catalysed by 3-oxo-5-alpha-steroid 4-dehydrogenase 1: SRD5A1; 3-oxo-5-alpha-steroid 4-dehydrogenase 2: SRD5A2; 3-oxo-5-alpha-steroid 4-dehydrogenase 3 / polyprenol reductase: 125439607, SRD5A3.
* Prostaglandin H2 <=> Prostaglandin G2. Prostaglandin H2 + Acceptor + H2O <=> Prostaglandin G2 + Reduced acceptor (R00073, EC 1.14.99.1). Catalysed by prostaglandin-endoperoxide synthase 1: PTGS1 (125441521); prostaglandin-endoperoxide synthase 2: PTGS2 (125425043).
* Prostaglandin G2 <=> Arachidonate. Arachidonate + 2 Oxygen <=> Prostaglandin G2 (R01590, EC 1.14.99.1). Catalysed by prostaglandin-endoperoxide synthase 1: PTGS1; prostaglandin-endoperoxide synthase 2: PTGS2.
* Arachidonate <=> Phosphatidylcholine. Phosphatidylcholine + H2O <=> 1-Acyl-sn-glycero-3-phosphocholine + Arachidonate (R01317, EC 3.1.1.4). Catalysed by secretory phospholipase A2: 125425402, 125430439, 125431370, PLA2G12B, PLA2G12A, 125442760, PLA2G3, PLA2G1B, 125445425, 125445426, 125445535; phospholipase B1, membrane-associated: PLB1; cytosolic phospholipase A2: PLA2G4A, 125426342, 125426344, 125426345, 125426346, 125426347, 125426348, 125426349, 125426351, 125426352, 125427405, PLA2G4F, 125444034, PLA2G4C, 125444036; HRAS-like suppressor 3: 125436821, 125436880, 125436893, 125441475.
* 12(S)-HPETE <=> Hepoxilin A3 (R07039, EC 5.4.4.7). Catalysed by hydroperoxy icosatetraenoate dehydratase/isomerase: 125444427, 125444768, 125444782, 125445316.
* 12(S)-HPETE <=> Hepoxilin B3 (R07040, EC 5.4.4.7). Catalysed by hydroperoxy icosatetraenoate dehydratase/isomerase: 125444427, 125444768, 125444782, 125445316.
* Arachidonate <=> 14,15-EET. Arachidonate + Oxygen + NADPH + H+ <=> 14,15-EET + NADP+ + H2O (R07048, EC 1.14.14.1). Catalysed by cytochrome P450 family 2 subfamily J: 125437750, 125437751, 125437990.
* 14,15-EET <=> 14,15-DHET. 14,15-EET + H2O <=> 14,15-DHET (R07108, EC 3.3.2.10). Catalysed by soluble epoxide hydrolase / lipid-phosphate phosphatase: EPHX2.
* Arachidonate <=> 11,12-EET. Arachidonate + Oxygen + NADPH + H+ <=> 11,12-EET + NADP+ + H2O (R07050, EC 1.14.14.1). Catalysed by cytochrome P450 family 2 subfamily J: 125437750, 125437751, 125437990.
* 11,12-EET <=> 11,12-DHET. 11,12-EET + H2O <=> 11,12-DHET (R07109, EC 3.3.2.10). Catalysed by soluble epoxide hydrolase / lipid-phosphate phosphatase: EPHX2.
* Arachidonate <=> 8,9-EET. Arachidonate + Oxygen + NADPH + H+ <=> 8,9-EET + NADP+ + H2O (R07051, EC 1.14.14.1). Catalysed by cytochrome P450 family 2 subfamily J: 125437750, 125437751, 125437990.
* 8,9-EET <=> 8,9-DHET. 8,9-EET + H2O <=> 8,9-DHET (R07110, EC 3.3.2.10). Catalysed by soluble epoxide hydrolase / lipid-phosphate phosphatase: EPHX2.
* Arachidonate <=> 5,6-EET. Arachidonate + Oxygen + NADPH + H+ <=> 5,6-EET + NADP+ + H2O (R07052, EC 1.14.14.1). Catalysed by cytochrome P450 family 2 subfamily J: 125437750, 125437751, 125437990.
* 5,6-EET <=> 5,6-DHET. 5,6-EET + H2O <=> 5,6-DHET (R07111, EC 3.3.2.10). Catalysed by soluble epoxide hydrolase / lipid-phosphate phosphatase: EPHX2.
* Prostaglandin H2 <=> Prostaglandin I2 (R02267, EC 5.3.99.4). Catalysed by prostacyclin synthase: PTGIS (125433394).
* Prostaglandin D2 <=> Prostaglandin H2. Prostaglandin H2 <=> Prostaglandin D2 (R02266, EC 5.3.99.2). Catalysed by prostaglandin-H2 D-isomerase: 125442120.
* Thromboxane A2 <=> Prostaglandin H2. Prostaglandin H2 <=> Thromboxane A2 (R02268, EC 5.3.99.5). Catalysed by thromboxane-A synthase: TBXAS1 (125435763).
* Nicotinamide-beta-riboside <=> Nicotinamide. Nicotinamide-beta-riboside + Orthophosphate <=> Nicotinamide + alpha-D-Ribose 1-phosphate (R02294, EC 2.4.2.1). Catalysed by purine-nucleoside phosphorylase: 125432654, 125433439, PNP.
* Nicotinamide-beta-riboside <=> Nicotinamide D-ribonucleotide. Nicotinamide D-ribonucleotide + H2O <=> Nicotinamide-beta-riboside + Orthophosphate (R02323, EC 3.1.3.5). Catalysed by 5'-nucleotidase: 125427504, NT5C, NT5M, NT5C1B, NT5C1A, NT5C2, 125441689; 5'-nucleotidase: NT5E.
* Nicotinamide D-ribonucleotide <=> NAD+. NAD+ + H2O <=> AMP + Nicotinamide D-ribonucleotide (R00103, EC 3.6.1.22, 3.6.1.9). Catalysed by ectonucleotide pyrophosphatase/phosphodiesterase family member 1/3: ENPP3, ENPP1; NAD+ diphosphatase: NUDT12, NUDT13.
* Nicotinamide D-ribonucleotide <=> NAD+. ATP + Nicotinamide D-ribonucleotide <=> Diphosphate + NAD+ (R00137, EC 2.7.7.1, 2.7.7.18). Catalysed by nicotinamide mononucleotide adenylyltransferase: NMNAT2, NMNAT3, NMNAT1.
* Nicotinamide D-ribonucleotide <=> Nicotinamide. Nicotinamide D-ribonucleotide + Diphosphate <=> Nicotinamide + 5-Phospho-alpha-D-ribose 1-diphosphate (R01271, EC 2.4.2.12). Catalysed by nicotinamide phosphoribosyltransferase: NAMPT (125434564).
* Nicotinamide-beta-riboside <=> Nicotinamide D-ribonucleotide. ATP + Nicotinamide-beta-riboside <=> ADP + Nicotinamide D-ribonucleotide (R02324, EC 2.7.1.22). Catalysed by nicotinamide/nicotinate riboside kinase: 125424533, NMRK2, NMRK1.
* Bilirubin <=> Bilirubin beta-diglucuronide. 2 UDP-glucuronate + Bilirubin <=> 2 UDP + Bilirubin beta-diglucuronide (R02389, EC 2.4.1.17). Catalysed by glucuronosyltransferase: 125434740, 125438052, 125441039.
* Bilirubin <=> Biliverdin. Bilirubin + NAD+ <=> Biliverdin + NADH + H+ (R02391, EC 1.3.1.24). Catalysed by biliverdin reductase: BLVRA (125441181); biliverdin reductase / flavin reductase: BLVRB (125430722).
* Bilirubin <=> Biliverdin. Bilirubin + NADP+ <=> Biliverdin + NADPH + H+ (R02393, EC 1.3.1.24). Catalysed by biliverdin reductase: BLVRA; biliverdin reductase / flavin reductase: BLVRB.
* Cysteamine <=> Hypotaurine. Cysteamine + Oxygen <=> Hypotaurine (R02467, EC 1.13.11.19). Catalysed by cysteamine dioxygenase: ADO (125438365).
* Deoxycytidine <=> Deoxyuridine. Deoxycytidine + H2O <=> Deoxyuridine + Ammonia (R02485, EC 3.5.4.5). Catalysed by cytidine deaminase: CDA.
* Deoxyuridine <=> dUMP. ATP + Deoxyuridine <=> ADP + dUMP (R02099, EC 2.7.1.21). Catalysed by thymidine kinase: TK1, TK2.
* Deoxyuridine <=> dUMP. dUMP + H2O <=> Deoxyuridine + Orthophosphate (R02102, EC 3.1.3.5, 3.1.3.89). Catalysed by 5'-nucleotidase: 125427504, NT5C, NT5M, NT5C1B, NT5C1A, NT5C2, 125441689; 5'-deoxynucleotidase: HDDC2; 5'-nucleotidase: NT5E.
* Deoxyuridine <=> Uracil. Deoxyuridine + Orthophosphate <=> Uracil + 2-Deoxy-D-ribose 1-phosphate (R02484, EC 2.4.2.3, 2.4.2.4, 2.4.2.1). Catalysed by uridine phosphorylase: UPP2, UPP1; thymidine phosphorylase: TYMP; purine-nucleoside phosphorylase: 125432654, 125433439, PNP.
* (R)-Lactaldehyde <=> Methylglyoxal. (R)-Lactaldehyde + NAD+ <=> Methylglyoxal + NADH + H+ (R02527, EC 1.1.1.79). Catalysed by glyoxylate/hydroxypyruvate reductase: GRHPR.
* (R)-S-Lactoylglutathione <=> Methylglyoxal. (R)-S-Lactoylglutathione <=> Glutathione + Methylglyoxal (R02530, EC 4.4.1.5). Catalysed by lactoylglutathione lyase: GLO1 (125445433).
* Prostaglandin F2alpha <=> Prostaglandin E2. Prostaglandin F2alpha + NADP+ <=> Prostaglandin E2 + NADPH + H+ (R02581, EC 1.1.1.184, 1.1.1.189). Catalysed by carbonyl reductase 1: 125431034.
* Prostaglandin E2 <=> Prostaglandin H2. Prostaglandin H2 <=> Prostaglandin E2 (R02265, EC 5.3.99.3). Catalysed by microsomal prostaglandin-E synthase 2: PTGES2 (125442224); cytosolic prostaglandin-E synthase: PTGES3 (125429132).
* N-Trimethyl-2-aminoethylphosphonate <=> CMP-N-trimethyl-2-aminoethylphosphonate. CTP + N-Trimethyl-2-aminoethylphosphonate <=> Diphosphate + CMP-N-trimethyl-2-aminoethylphosphonate (R02590, EC 2.7.7.15). Catalysed by choline-phosphate cytidylyltransferase: PCYT1B, PCYT1A.
* CMP-N-trimethyl-2-aminoethylphosphonate <=> Diacylglyceryl-N-trimethyl-2-aminoethylphosphonate. CMP-N-trimethyl-2-aminoethylphosphonate + 1,2-Diacyl-sn-glycerol <=> CMP + Diacylglyceryl-N-trimethyl-2-aminoethylphosphonate (R04922, EC 2.7.8.2). Catalysed by diacylglycerol cholinephosphotransferase: CHPT1; choline/ethanolamine phosphotransferase: CEPT1.
* beta-D-Fructose 2,6-bisphosphate <=> beta-D-Fructose 6-phosphate. beta-D-Fructose 2,6-bisphosphate + H2O <=> beta-D-Fructose 6-phosphate + Orthophosphate (R02731, EC 3.1.3.46). Catalysed by 6-phosphofructo-2-kinase / fructose-2,6-biphosphatase 3: PFKFB3 (125435307); fructose-2,6-bisphosphatase: TIGAR (125443839).
* beta-D-Fructose 6-phosphate <=> alpha-D-Glucose 6-phosphate. alpha-D-Glucose 6-phosphate <=> beta-D-Fructose 6-phosphate (R02740, EC 5.3.1.9). Catalysed by glucose-6-phosphate isomerase: GPI.
* 2-Deoxy-D-ribose 1-phosphate <=> 2-Deoxy-D-ribose 5-phosphate (R02749, EC 5.4.2.7). Catalysed by phosphoglucomutase / phosphopentomutase: PGM2.
* 2-Deoxy-D-ribose 5-phosphate <=> D-Glyceraldehyde 3-phosphate. 2-Deoxy-D-ribose 5-phosphate <=> D-Glyceraldehyde 3-phosphate + Acetaldehyde (R01066, EC 4.1.2.4). Catalysed by deoxyribose-phosphate aldolase: DERA (125435308).
* 2-Deoxy-D-ribose 5-phosphate <=> Deoxyribose. 2-Deoxy-D-ribose 5-phosphate + ADP <=> Deoxyribose + ATP (R02750, EC 2.7.1.15). Catalysed by ribokinase: RBKS.
* 3-Oxoacyl-[acyl-carrier protein] <=> (3R)-3-Hydroxyacyl-[acyl-carrier protein]. (3R)-3-Hydroxyacyl-[acyl-carrier protein] + NADP+ <=> 3-Oxoacyl-[acyl-carrier protein] + NADPH + H+ (R02767, EC 1.1.1.-). Catalysed by carbonyl reductase 4 / 3-oxoacyl-[acyl-carrier protein] reductase beta subunit: CBR4.
* (3R)-3-Hydroxyacyl-[acyl-carrier protein] <=> trans-2,3-Dehydroacyl-[acyl-carrier protein]. (3R)-3-Hydroxyacyl-[acyl-carrier protein] <=> trans-2,3-Dehydroacyl-[acyl-carrier protein] + H2O (R10208, EC 4.2.1.-). Catalysed by 3-hydroxyacyl-thioester dehydratase, animal type: HTD2.
* P1,P4-Bis(5'-xanthosyl) tetraphosphate <=> XTP. P1,P4-Bis(5'-xanthosyl) tetraphosphate + H2O <=> XTP + Xanthosine 5'-phosphate (R02805, EC 3.6.1.17). Catalysed by bis(5'-nucleosidyl)-tetraphosphatase: NUDT2.
* XTP <=> Xanthosine 5'-phosphate. XTP + H2O <=> Xanthosine 5'-phosphate + Diphosphate (R02720, EC 3.6.1.66). Catalysed by XTP/dITP diphosphohydrolase: ITPA.
* 21-Deoxycortisol <=> Cortisol. 21-Deoxycortisol + [Reduced NADPH---hemoprotein reductase] + Oxygen <=> Cortisol + [Oxidized NADPH---hemoprotein reductase] + H2O (R02838, EC 1.14.14.16). Catalysed by steroid 21-monooxygenase: 125427682.
* 5-Hydroxyindoleacetaldehyde <=> Serotonin. Serotonin + H2O + Oxygen <=> 5-Hydroxyindoleacetaldehyde + Ammonia + Hydrogen peroxide (R02908, EC 1.4.3.4). Catalysed by monoamine oxidase: 125430858, 125431848.
* Pantetheine <=> Pantetheine 4'-phosphate. ATP + Pantetheine <=> ADP + Pantetheine 4'-phosphate (R02971, EC 2.7.1.33). Catalysed by type II pantothenate kinase: PANK3, PANK1, PANK2.
* Pantetheine <=> Pantothenate. Pantetheine + H2O <=> Pantothenate + Cysteamine (R02973, EC 3.5.1.92). Catalysed by pantetheine hydrolase: VNN1 (125429402), 125438954.
* Leukotriene B4 <=> Leukotriene A4. Leukotriene A4 + H2O <=> Leukotriene B4 (R03057, EC 3.3.2.6). Catalysed by leukotriene-A4 hydrolase: LTA4H (125435222).
* Leukotriene A4 <=> 5(S)-HPETE. 5(S)-HPETE <=> Leukotriene A4 + H2O (R03058, EC 1.13.11.34). Catalysed by arachidonate 5-lipoxygenase: ALOX5 (125443871).
* 5(S)-HPETE <=> Arachidonate. Arachidonate + Oxygen <=> 5(S)-HPETE (R01595, EC 1.13.11.34). Catalysed by arachidonate 5-lipoxygenase: ALOX5.
* 5(S)-HPETE <=> 5(S)-HETE. 2 Glutathione + 5(S)-HPETE <=> Glutathione disulfide + 5(S)-HETE + H2O (R07034, EC 1.11.1.12). Catalysed by phospholipid-hydroperoxide glutathione peroxidase: GPX4.
* Leukotriene C4 <=> Leukotriene A4. Leukotriene A4 + Glutathione <=> Leukotriene C4 (R03059, EC 4.4.1.20). Catalysed by leukotriene-C4 synthase: LTC4S (125429074).
* 3-Mercaptolactate <=> Mercaptopyruvate. 3-Mercaptolactate + NAD+ <=> Mercaptopyruvate + NADH + H+ (R03104, EC 1.1.1.27). Catalysed by L-lactate dehydrogenase: 125426498, LDHB.
* N-Formyl-L-aspartate <=> L-Aspartate. N-Formyl-L-aspartate + H2O <=> Formate + L-Aspartate (R00526, EC 3.5.1.15). Catalysed by aspartoacylase: ASPA.
* 4-Trimethylammoniobutanal <=> 4-Trimethylammoniobutanoate. 4-Trimethylammoniobutanal + NAD+ + H2O <=> 4-Trimethylammoniobutanoate + NADH + H+ (R03283, EC 1.2.1.3, 1.2.1.47). Catalysed by aldehyde dehydrogenase (NAD+): ALDH2, ALDH16A1, ALDH3A2; aldehyde dehydrogenase family 9 member A1: ALDH9A1; aldehyde dehydrogenase family 7 member A1: ALDH7A1.
* 4-Trimethylammoniobutanoate <=> Carnitine. 4-Trimethylammoniobutanoate + 2-Oxoglutarate + Oxygen <=> Carnitine + Succinate + CO2 (R02397, EC 1.14.11.1). Catalysed by gamma-butyrobetaine dioxygenase: BBOX1 (125427470).
* Pseudouridine <=> Pseudouridine 5'-phosphate. ATP + Pseudouridine <=> ADP + Pseudouridine 5'-phosphate (R03315, EC 2.7.1.83). Catalysed by pseudouridylate synthase / pseudouridine kinase: 125435083.
* D-myo-Inositol 1,3-bisphosphate <=> Inositol 1-phosphate. D-myo-Inositol 1,3-bisphosphate + H2O <=> Inositol 1-phosphate + Orthophosphate (R03330, EC 3.1.3.64). Catalysed by myotubularin: MTM1.
* Protein lysine <=> Procollagen 5-hydroxy-L-lysine. Protein lysine + 2-Oxoglutarate + Oxygen <=> Procollagen 5-hydroxy-L-lysine + Succinate + CO2 (R03376, EC 1.14.11.4). Catalysed by procollagen-lysine,2-oxoglutarate 5-dioxygenase 1: PLOD1 (125445693); lysyl hydroxylase/galactosyltransferase/glucosyltransferase: PLOD3 (125444847).
* Procollagen 5-hydroxy-L-lysine <=> 5-(D-Galactosyloxy)-L-lysine-procollagen. UDP-alpha-D-galactose + Procollagen 5-hydroxy-L-lysine <=> UDP + 5-(D-Galactosyloxy)-L-lysine-procollagen (R03380, EC 2.4.1.50). Catalysed by collagen beta-1,O-galactosyltransferase: COLGALT2 (125425049), COLGALT1 (125430015); lysyl hydroxylase/galactosyltransferase/glucosyltransferase: PLOD3.
